Sulfur metabolism in Yersinia enterocolitica subsp palearctica YO527
Subsystem of AGORA2 Yersinia enterocolitica subsp palearctica YO527, a genome-scale metabolic model of Yersinia enterocolitica subsp palearctica YO527, version 2.01. It holds 10 reactions and 17 genes.

- S-Alkyl-L-cysteine S-oxide ⇌ 2-aminoacrylic acid + Alkyl sulfenate in the cytosol. S-Alkyl-L-cysteine S-oxide alkyl-sulfenate-lyase, encoded by YEPO527_RS13625 or WP_005180341.1.
- 2 Aryl thiol + Hydroperoxide ⇌ Water + alcohol + Oxidized thiol-containing reductant (R-S-S-R) in the cytosol. thiol-containing-reductant:hydroperoxide oxidoreductase, encoded by WP_005160596.1 or WP_005162091.1.
- Water + S-Methyl-3-phospho-1-thio-D-glycerate ⇌ proton + S-Methyl-1-thio-D-glycerate + hydrogenphosphate in the cytosol. S-Methyl-3-phospho-1-thio-D-glycerate phosphohydrolase, encoded by WP_005159711.1 or YEPO527_RS07705.
- ATP + GTP + Water + sulfate → 5-adenylyl sulfate(2-) + GDP + hydrogenphosphate + Diphosphate in the cytosol. Sulfate adenyltransferase (EC 2.7.7.4), encoded by (YEPO527_RS12640 or WP_005163310.1) and YEPO527_RS12635. MetaNetX MNXR69878.
- 2-Oxoglutarate + O2 + Taurine → Aminoacetaldehyde + Carbon dioxide + proton + Sulfite + Succinate in the cytosol. Taurine dioxygenase (EC 1.14.11.17), encoded by YEPO527_RS07580. MetaNetX MNXR69939.
- 3 Water + Hydrogen sulfide + 3 Nicotinamide adenine dinucleotide phosphate ⇌ 5 proton + 3 Nicotinamide adenine dinucleotide phosphate - reduced + Sulfite in the cytosol. sulfite reductase (NADPH2) (EC 1.8.2.2), encoded by YEPO527_RS12675 and YEPO527_RS12670. MetaNetX MNXR84247.
- hydrogen cyanide + thiosulfate(2-) ⇌ proton + Sulfite + thiocyanate in the cytosol. Thiosulfate Sulfurtransferase (EC 2.8.1.1), encoded by YEPO527_RS07890. MetaNetX MNXR68599.
- 2 Reduced glutathione + thiosulfate(2-) ⇌ Oxidized glutathione + Hydrogen sulfide + Sulfite in the cytosol. Thiosulfate thiol sulfurtransferase, encoded by WP_032899846.1. MetaNetX MNXR84885.
- Water + Phosphoadenosine phosphosulfate + Reduced thioredoxin → AMP + 2 proton + hydrogenphosphate + Sulfite + Oxidized thioredoxin in the cytosol. AMP,sulfite:thioredoxin-disulfide oxidoreductase(adenosine-5-phosphosulfate-forming) (EC 1.8.4.10), encoded by unknown gene and YEPO527_RS12665. MetaNetX MNXR81713.
- proton + Nicotinamide adenine dinucleotide phosphate - reduced + Oxidized thioredoxin ⇌ Nicotinamide adenine dinucleotide phosphate + Reduced thioredoxin in the cytosol. Thioredoxin reductase (EC 1.8.1.9), encoded by WP_038892480.1 or YEPO527_RS10550. MetaNetX MNXR84310.

Genes: YEPO527_RS13625, WP_005180341.1, WP_005160596.1, WP_005162091.1, WP_005159711.1, YEPO527_RS07705, YEPO527_RS12665, YEPO527_RS12640, WP_005163310.1, YEPO527_RS12635, YEPO527_RS12675, YEPO527_RS12670, YEPO527_RS07580, YEPO527_RS07890, WP_038892480.1, YEPO527_RS10550, WP_032899846.1